One subsystem of AGORA2 Escherichia coli TW09109, a genome-scale metabolic model of Escherichia coli TW09109, version 2.01: 3 reactions and 2 genes.

reaction | equation | compartment | EC | gene rule | PMID
6, 7-Dihydropteridine Reductase | 6,7-dihydrobiopterin + H+ + NADH → NAD+ + 5,6,7,8-tetrahydrobiopterin | cytosol | 1.5.1.34 | ECTW09109_RS21530 | -
GTP Cyclohydrolase I | GTP + H2O → 7,8-dihydroneopterin 3-triphosphate(4-) + Formate + H+ | cytosol | 3.5.4.16 | 1005520.3.3343_1.peg | -
NADPH:6, 7-Dihydropteridine Oxidoreductase Ec:1.5.1.34 | 6,7-dihydrobiopterin + H+ + NADPH → NADP+ + 5,6,7,8-tetrahydrobiopterin | cytosol | - | ECTW09109_RS21530 | -

Subsystem: Tetrahydrobiopterin metabolism